PWY-8072 in an organism or community that the file does not name
Subsystem of GCA_000165735.1 (dienerlab/2026_strain_course), a genome-scale metabolic model of an organism or community that the file does not name. It holds 6 reactions and 3 genes.

- L-Alanine <-> D-Alanine in the cytosol. alanine racemase (EC 5.1.1.10, 5.1.1.1), encoded by GL538187_1_14 or GL538208_1_525 or GL538208_1_68.
- L-Glutamine <-> D-Glutamine in the cytosol. glutamine racemase (EC 5.1.1.10, 5.1.1.1), encoded by GL538187_1_14 or GL538208_1_525 or GL538208_1_68.
- L-Serine <-> D-Serine in the cytosol. serine racemase (EC 5.1.1.10, 5.1.1.1), encoded by GL538187_1_14 or GL538208_1_525 or GL538208_1_68.
- Ornithine <-> D-Ornithine in the cytosol. ornithine racemase (EC 5.1.1.10, 5.1.1.1), encoded by GL538187_1_14 or GL538208_1_525 or GL538208_1_68.
- L-Cysteine <-> D-Cysteine in the cytosol. 2-Amino-3-mercaptopropionic acid racemase (EC 5.1.1.10, 5.1.1.1), encoded by GL538187_1_14 or GL538208_1_525 or GL538208_1_68.
- L-Amino acid <-> D-Amino acid in the cytosol. amino-acid racemase (EC 5.1.1.10, 5.1.1.1), encoded by GL538187_1_14 or GL538208_1_525 or GL538208_1_68.

Genes: GL538187_1_14, GL538208_1_525, GL538208_1_68